AGORA 1.03 Anaerostipes hadrus DSM 3319: Galactose metabolism
Organism: Anaerostipes hadrus DSM 3319
7 reactions and 13 genes.

1. 6-phospho-beta-galactosidase
   H2O + Lactose 6-phosphate -> 6-Phospho-D-galactose + beta D-glucose  (cytosol)
   Genes: g.32259.CDS.206

2. Galactitol-1-phosphate dehydrogenase, EC 1.1.1.251, 1.1.1.
   Galactitol 1-phosphate + NAD+ <-> H+ + NADH + D-Tagatose 6-phosphate  (cytosol)
   Genes: g.32259.CDS.876 or g.32259.CDS.1129 or g.32259.CDS.379 or g.32259.CDS.935

3. b-galactosidase, EC 3.2.1.108, 3.2.1.23
   H2O + Lactose -> D-Galactose + D-glucose  (cytosol)
   Genes: g.32259.CDS.2305 or g.32259.CDS.2244

4. Galactokinase
   ATP + D-Galactose -> ADP + (2R,3R,4S,5R,6R)-3,4,5-trihydroxy-6-(hydroxymethyl)oxan-2-yl phosphate + H+  (cytosol)
   Genes: g.32259.CDS.2171

5. Galactose-1-Phosphate Uridylyltransferase, EC 2.7.7.10, 2.7.7.64
   (2R,3R,4S,5R,6R)-3,4,5-trihydroxy-6-(hydroxymethyl)oxan-2-yl phosphate + H+ + UTP <-> Diphosphate + UDP-D-galactose(2-)  (cytosol)
   Genes: g.32259.CDS.2210

6. UDPglucose 4-Epimerase, EC 5.1.3.2
   UDPglucose <-> UDP-D-galactose(2-)  (cytosol)
   Genes: g.32259.CDS.2401 or g.32259.CDS.1077 or g.32259.CDS.599

7. Tagatose-bisphosphate aldolase, EC 4.1.2.40
   D-Tagatose 1,6-biphosphate <-> Dihydroxyacetone phosphate + Glyceraldehyde 3-phosphate  (cytosol)
   Genes: g.32259.CDS.1113